phosphate acquisition in Bifidobacterium adolescentis
Subsystem of protein (wtscott31/megasphaera-mjr8396c-gem), a genome-scale metabolic model of Bifidobacterium adolescentis. It holds 5 reactions and 3 genes.

1. NADP+ 2'-phosphohydrolase, EC 3.1.3.2, 3.1.3.1
   H2O + NADP => Phosphate + NAD  (cytosol)
   Genes: WP_034984477.1 or WP_034984718.1 or WP_038444132.1
   KEGG R00118; MetaNetX MNXR101798

2. Riboflavin-5-phosphate phosphohydrolase (acid optimum), EC 3.1.3.2, 3.1.3.1
   H2O + FMN => Phosphate + Riboflavin  (cytosol)
   Genes: WP_034984477.1 or WP_034984718.1 or WP_038444132.1
   KEGG R00548; MetaNetX MNXR95393

3. Glycerone phosphate phosphohydrolase (alkaline optimum), EC 3.1.3.2, 3.1.3.1
   H2O + Glycerone-phosphate => Phosphate + Glycerone  (cytosol)
   Genes: WP_034984477.1 or WP_034984718.1 or WP_038444132.1
   KEGG R01010; MetaNetX MNXR95764

4. thiamin monophosphate phosphohydrolase, EC 3.1.3.2, 3.1.3.1
   H2O + Thiamine phosphate => Phosphate + Thiamin  (cytosol)
   Genes: WP_034984477.1 or WP_034984718.1 or WP_038444132.1
   KEGG R02135; MetaNetX MNXR104823

5. 4-Nitrophenyl phosphate phosphohydrolase, EC 3.1.3.2, 3.1.3.1
   H2O + 4-Nitrophenyl phosphate => Phosphate + PNP  (cytosol)
   Genes: WP_034984477.1 or WP_034984718.1 or WP_038444132.1
   KEGG R03024; MetaNetX MNXR107896